Gut microbiome atlas model msp_1034: Arachidonic acid metabolism
Organism: Anaeroglobus geminatus (metagenomic species pangenome msp_1034)
3 reactions.
The model file names no subsystems; reactions are grouped by the subsystem or pathway that their identifiers have in BiGG, VMH, KEGG or MetaCyc, so a group may be only a fragment of its pathway.

1. Glutathione: 5-HPETE oxidoreductase (rxn04840), EC 1.11.1.9
   2 GSH + 5(S)-HPETE => H2O + Oxidized glutathione + 5-HETE  (cytosol)

2. Glutathione: 15-HPETE oxidoreductase (rxn04841), EC 1.11.1.9
   2 GSH + 15(S)-HPETE => H2O + Oxidized glutathione + 15(S)-HETE  (cytosol)

3. (5-Glutamyl)-peptide:amino-acid 5-glutamyltransferase (rxn11577), EC 2.3.2.2
   Leukotriene C4 + Amino acid <=> LTD4 + 5-L-Glutamyl amino acid  (cytosol)